One subsystem of AGORA2 Prevotella denticola DSM20614, a genome-scale metabolic model of Prevotella denticola DSM20614, version 2.01: 30 reactions and 9 genes.
Reactions are grouped by the subsystem they have in other AGORA2 strains.

1. 3-deoxy-D-manno-octulosonic-acid 8-phosphate synthease, reversible, EC 2.5.1.55
   D-Arabinose 5-phosphate + H2O + Phosphoenolpyruvate <=> 3-Deoxy-D-manno-octulosonate 8-phosphate + phosphate  (cytoplasm)
   Genes: g.207238.CDS.229

2. 3-deoxy-manno-octulosonate-8-phosphatase, EC 3.1.3.45
   H2O + 3-Deoxy-D-manno-octulosonate 8-phosphate => 3-Deoxy-D-manno-2-octulosonate + phosphate  (cytoplasm)
   Genes: g.207238.CDS.1715

3. 3-deoxy-manno-octulosonate cytidylyltransferase, EC 2.7.7.38
   CTP + 3-Deoxy-D-manno-2-octulosonate => CMP-3-deoxy-D-manno-octulosonate + Diphosphate  (cytoplasm)
   Genes: g.207238.CDS.1502 or g.207238.CDS.1618

4. 3-deoxy-D-manno-octulosonic acid transferase, EC 2.4.99.13
   CMP-3-deoxy-D-manno-octulosonate + KDO-lipid IV(A) <=> CMP + H+ + KDO(2)-lipid IV(A)  (cytoplasm)

5. Endotoxin Synthesis (lauroyl transferase), EC 2.3.1.-
   Dodecanoyl-ACP (n-C12:0ACP) + KDO(2)-lipid IV(A) => acyl carrier protein + KDO(2)-lipid IV(A) with laurate  (cytoplasm)
   Genes: g.207238.CDS.499

6. Endotoxin Synthesis (myristoyl transferase), EC 2.3.1.-
   KDO(2)-lipid IV(A) with laurate + Myristoyl-ACP (n-C14:0ACP) => acyl carrier protein + KDO(2)-lipid (A)  (cytoplasm)

7. heptosyltransferase I (LPS core synthesis), EC 2.4.1.-
   ADP-L-glycero-D-manno-heptose + KDO(2)-lipid (A) => ADP + H+ + heptosyl-kdo2-lipidA  (cytoplasm)

8. heptosyltransferase II (LPS core synthesis), EC 2.4.1.-
   ADP-L-glycero-D-manno-heptose + heptosyl-kdo2-lipidA => ADP + H+ + heptosyl-heptosyl-kdo2-lipidA  (cytoplasm)

9. LPS heptose kinase I (LPS core synthesis), EC 2.7.1.166
   ATP + heptosyl-heptosyl-kdo2-lipidA => ADP + H+ + phospho-heptosyl-heptosyl-kdo2-lipidA  (cytoplasm)

10. heptosyltransferase III (LPS core synthesis), EC 2.4.1.-
   ADP-L-glycero-D-manno-heptose + phospho-heptosyl-heptosyl-kdo2-lipidA => ADP + H+ + heptosyl-phospho-heptosyl-heptosyl-kdo2-lipidA  (cytoplasm)

11. LPS heptose kinase II (LPS core synthesis), EC 2.7.1.167
   ATP + heptosyl-phospho-heptosyl-heptosyl-kdo2-lipidA => ADP + H+ + phospho-heptosyl-phospho-heptosyl-heptosyl-kdo2-lipidA  (cytoplasm)

12. 3-deoxy-D-manno-octulosonic acid transferase III (LPS core biosynthesis), EC 2.4.99.12
   CMP-3-deoxy-D-manno-octulosonate + phospho-heptosyl-phospho-heptosyl-heptosyl-kdo2-lipidA => CMP + H+ + kdo-phospho-heptosyl-phospho-heptosyl-heptosyl-kdo2-lipidA  (cytoplasm)

13. rhamnosyltransferase I (LPS core biosynthesis), EC 2.4.1.-
   dTDP-L-rhamnose + kdo-phospho-heptosyl-phospho-heptosyl-heptosyl-kdo2-lipidA => dTDP + H+ + inner core oligosaccharide lipid A (E coli)  (cytoplasm)

14. glucosyltransferase I (LPS core synthesis), EC 2.4.1.-
   inner core oligosaccharide lipid A (E coli) + UDPglucose => glucosyl-inner core oligosaccharide lipid A + H+ + UDP  (cytoplasm)

15. galactosyltransferase I (LPS core synthesis), EC 2.4.1.-
   glucosyl-inner core oligosaccharide lipid A + UDPglucose => galactosyl-glucosyl-inner core oligosaccharide lipid A + H+ + UDP  (cytoplasm)

16. glucosyltransferase II (LPS core synthesis), EC 2.4.1.-
   galactosyl-glucosyl-inner core oligosaccharide lipid A + UDPglucose => glucosyl-galactosyl-glucosyl-inner core oligosaccharide lipid A + H+ + UDP  (cytoplasm)

17. glucosyltransferase III (LPS core synthesis), EC 2.4.1.-
   glucosyl-galactosyl-glucosyl-inner core oligosaccharide lipid A + UDPglucose => glucosyl-glucosyl-galactosyl-glucosyl-inner core oligosaccharide lipid A + H+ + UDP  (cytoplasm)

18. heptosyltransferase IV (LPS core synthesis), EC 2.4.1.56
   ADP-L-glycero-D-manno-heptose + glucosyl-glucosyl-galactosyl-glucosyl-inner core oligosaccharide lipid A => ADP + core oligosaccharide lipid A + H+  (cytoplasm)

19. 3-deoxy-D-manno-octulosonic acid transferase, EC 2.4.99.12
   CMP-3-deoxy-D-manno-octulosonate + 2,3,23-Tetrakis(beta-hydroxymyristoyl)-D-glucosaminyl-1,6-beta-D-glucosamine 1,4-bisphosphate => CMP + H+ + KDO-lipid IV(A)  (cytoplasm)

20. sedoheptulose 7-phosphate isomerase (reversible), EC 5.3.1.-
   Sedoheptulose 7-phosphate <=> D-Glycero-D-manno-heptose 7-phosphate  (cytoplasm)

21. D-glycero-D-manno-heptose 7-phosphate kinase, EC 2.7.1.167, 2.7.7.70
   ATP + D-Glycero-D-manno-heptose 7-phosphate => ADP + D-Glycero-D-manno-heptose 1,7-bisphosphate + H+  (cytoplasm)

22. D-glycero-D-manno-heptose 1,7-bisphosphate phosphatase, EC 3.1.3.82, 3.1.3.83
   D-Glycero-D-manno-heptose 1,7-bisphosphate + H2O => D-Glycero-D-manno-heptose 1-phosphate + phosphate  (cytoplasm)

23. D-glycero-D-manno-hepose 1-phosphate adenyltransferase, EC 2.7.1.167, 2.7.7.70
   ATP + D-Glycero-D-manno-heptose 1-phosphate + H+ => ADP-D-glycero-D-manno-heptose + Diphosphate  (cytoplasm)

24. ADP-D-glycero-D-manno-heptose epimerase, EC 5.1.3.20
   ADP-D-glycero-D-manno-heptose => ADP-L-glycero-D-manno-heptose  (cytoplasm)

25. dTDP-4-dehydrorhamnose reductase, reversible, EC 1.1.1.133
   dTDP-4-dehydro-6-deoxy-L-mannose(2-) + H+ + NADPH <=> dTDP-L-rhamnose + NADP+  (cytoplasm)
   Genes: g.207238.CDS.1641 or g.207238.CDS.1641

26. UDP-3-O-acetylglucosamine deacetylase, EC 3.5.1.108
   H2O + UDP-3-O-(3-hydroxytetradecanoyl)-N-acetylglucosamine => Acetate + UDP-3-O-(3-hydroxytetradecanoyl)-D-glucosamine  (cytoplasm)

27. UDP-3-O-(3-hydroxymyristoyl)glucosamine acyltransferase, EC 2.3.1.191
   (R)-3-Hydroxytetradecanoyl-[acyl-carrier protein] + UDP-3-O-(3-hydroxytetradecanoyl)-D-glucosamine => acyl carrier protein + H+ + UDP-2,3-bis(3-hydroxytetradecanoyl)glucosamine  (cytoplasm)
   Genes: g.207238.CDS.313

28. Lipid A disaccaride synthase, EC 2.4.1.182
   2,3-Bis(3-hydroxytetradecanoyl)-beta-D-glucosaminyl 1-phosphate + UDP-2,3-bis(3-hydroxytetradecanoyl)glucosamine => H+ + Lipid A Disaccharide + UDP  (cytoplasm)
   Genes: g.207238.CDS.1199

29. Tetraacyldisaccharide 4kinase, EC 2.7.1.130
   ATP + Lipid A Disaccharide => ADP + H+ + 2,3,23-Tetrakis(beta-hydroxymyristoyl)-D-glucosaminyl-1,6-beta-D-glucosamine 1,4-bisphosphate  (cytoplasm)
   Genes: g.207238.CDS.101

30. UDP-sugar hydrolase, EC 3.6.1.45
   H2O + UDP-2,3-bis(3-hydroxytetradecanoyl)glucosamine => 2 H+ + 2,3-Bis(3-hydroxytetradecanoyl)-beta-D-glucosaminyl 1-phosphate + UMP  (cytoplasm)

Genes: g.207238.CDS.499, g.207238.CDS.1502, g.207238.CDS.1618, g.207238.CDS.1715, g.207238.CDS.229, g.207238.CDS.1199, g.207238.CDS.1641, g.207238.CDS.101, g.207238.CDS.313

Subsystem: Lipopolysaccharide biosynthesis